Cardiolipin Biosynthesis CL(12:0/14:1(9Z)/14:1(9Z)/28:0) (PW006608)

Organism: Saccharomyces cerevisiae S288C
Source: YMDB

Proteins
Probable 1-acyl-sn-glycerol-3-phosphate acyltransferase (SLC1, YDL052C, P33333); Glycerol-3-phosphate O-acyltransferase 1 (GPT1, YBL011W, P32784); Glycerol-3-phosphate O-acyltransferase 2 (GPT2, YKR067W, P36148); Lysophospholipid acyltransferase (ALE1, YOR175C, Q08548); CDP-diacylglycerol--glycerol-3-phosphate 3-phosphatidyltransferase (PGS1, YCL004W, P25578); Phosphatidate cytidylyltransferase (CDS1, YBR029C, P38221); Cardiolipin synthase (CRD1, YDL142C, Q07560); Lipase 5 (TGL5, YOR081C, Q12043); Lipase 4 (TGL4, YKR089C, P36165); Phosphatidylglycerophosphatase GEP4, mitochondrial (GEP4, YHR100C, P38812); Taz1p (N1NWI7); Cld1p (N1P9W4); Mitochondrial distribution and morphology protein 35 (MDM35, YKL053C-A, O60200); Mitochondrial distribution and morphology protein 10 (MDM10, YAL010C, P18409); Maintenance of mitochondrial morphology protein 1 (MMM1, YLL006W, P41800); Mitochondrial distribution and morphology protein 34 (MDM34, YGL219C, P53083); Phosphatidate cytidylyltransferase, mitochondrial (TAM41, YGR046W, P53230); Protein UPS1, mitochondrial (UPS1, YLR193C, Q05776); Lysophosphatidic acid:oleoyl-CoA acyltransferase 1 (LOA1, YPR139C, Q06508); Mitochondrial distribution and morphology protein 12 (MDM12, YOL009C, Q92328)

Metabolites
Coenzyme A; Glycerol 3-phosphate; Pyrophosphate; LPA(16:0/0:0); Cytidine triphosphate; Palmityl-CoA; Dihydroxyacetone phosphate; Cytidine monophosphate; NADPH; NADP; hexadec-2-enoyl-CoA; palmitoyl-CoA; hydron; water; phosphate; PA(16:0/16:1(9Z)); CL(12:0/14:1(9Z)/14:1(9Z)/28:0); 1-MLCL(0:0/12:0/14:1(9Z)/14:1(9Z)); 2-MLCL(12:0/14:1(9Z)/14:1(9Z)/0:0); CDP-DG(12:0/14:1(9Z)); CDP-DG(14:1(9Z)/28:0); PA(12:0/14:1(9Z)); PGP(16:0/16:0); PG(16:0/16:0); Glycerone phosphate

Reactions of these enzymes among the pathway's metabolites
1. PA(12:0/14:1(9Z)) + Hydrogen Ion + Cytidine triphosphate => Pyrophosphate + CDP-DG(12:0/14:1(9Z)); enzyme: Phosphatidate cytidylyltransferase (CDS1), Phosphatidate cytidylyltransferase, mitochondrial (TAM41)
2. CDP-DG(12:0/14:1(9Z)) + Glycerol 3-phosphate => PGP(16:0/16:0) + Hydrogen Ion + Cytidine monophosphate; enzyme: CDP-diacylglycerol--glycerol-3-phosphate 3-phosphatidyltransferase (PGS1)
3. PGP(16:0/16:0) + water => phosphate + PG(16:0/16:0); enzyme: Phosphatidylglycerophosphatase GEP4, mitochondrial (GEP4)
4. PG(16:0/16:0) + CDP-DG(14:1(9Z)/28:0) => Cytidine monophosphate + Hydrogen Ion + CL(12:0/14:1(9Z)/14:1(9Z)/28:0); enzyme: Cardiolipin synthase (CRD1)
5. CL(12:0/14:1(9Z)/14:1(9Z)/28:0) => 1-MLCL(0:0/12:0/14:1(9Z)/14:1(9Z)); enzyme: Cld1p (N1P9W4)
6. 2-MLCL(12:0/14:1(9Z)/14:1(9Z)/0:0) => CL(12:0/14:1(9Z)/14:1(9Z)/28:0); enzyme: Taz1p (N1NWI7)